A KEGG organism pathway
Organism: Listeria monocytogenes SLCC2378 (serotype 4e) (Prokaryotes > Bacteria > Bacilli > Listeria)
Derived from the reference map by orthology, which does not show that the pathway is active here.

[Reaction sequence 1 (genes listed for only part of it)]
(1) L-Aspartate => 4-Phospho-L-aspartate. ATP + L-Aspartate <=> ADP + 4-Phospho-L-aspartate (R00480, EC 2.7.2.4). Catalysed by aspartate kinase: dapG (LMOSLCC2378_1452), LMOSLCC2378_1240, LMOSLCC2378_2378.
(2) 4-Phospho-L-aspartate => L-Aspartate 4-semialdehyde. L-Aspartate 4-semialdehyde + Orthophosphate + NADP+ <=> 4-Phospho-L-aspartate + NADPH + H+ (R02291, EC 1.2.1.11). Catalysed by aspartate-semialdehyde dehydrogenase: asd (LMOSLCC2378_1453).
(3) L-Aspartate 4-semialdehyde <=> L-Homoserine. L-Homoserine + NAD+ <=> L-Aspartate 4-semialdehyde + NADH + H+ (R01773, EC 1.1.1.3). Catalysed by homoserine dehydrogenase: hom (LMOSLCC2378_2551). Alternatively: L-Homoserine + NADP+ <=> L-Aspartate 4-semialdehyde + NADPH + H+ (R01775, EC 1.1.1.3). Catalysed by homoserine dehydrogenase: hom.
(4) L-Homoserine <=> O-Succinyl-L-homoserine. Succinyl-CoA + L-Homoserine <=> CoA + O-Succinyl-L-homoserine (R01777, EC 2.3.1.46). Catalysed by homoserine O-acetyltransferase/O-succinyltransferase: metX (LMOSLCC2378_0618).
(5) O-Succinyl-L-homoserine => L-Cystathionine. O-Succinyl-L-homoserine + L-Cysteine <=> L-Cystathionine + Succinate (R03260, EC 2.5.1.48). Catalysed by cystathionine gamma-synthase: metC-2 (LMOSLCC2378_1701).
(6) From the product of step 3: L-Homoserine => O-Phospho-L-homoserine. ATP + L-Homoserine <=> ADP + O-Phospho-L-homoserine (R01771, EC 2.7.1.39). Catalysed by homoserine kinase: thrB (LMOSLCC2378_2549).
(7) O-Phospho-L-homoserine => L-Cystathionine. Reaction R13363. No gene is listed for this step.
(8) L-Cystathionine => L-Homocysteine. L-Cystathionine + H2O <=> L-Homocysteine + Ammonia + Pyruvate (R01286, EC 4.4.1.13). Catalysed by cysteine-S-conjugate beta-lyase: metC-1 (LMOSLCC2378_1700); cysteine-S-conjugate beta-lyase: LMOSLCC2378_2374.
(9) L-Homocysteine => L-Methionine. 5-Methyltetrahydrofolate + L-Homocysteine <=> Tetrahydrofolate + L-Methionine (R00946, EC 2.1.1.13). Catalysed by methionine synthase / methylenetetrahydrofolate reductase (NADH): LMOSLCC2378_1699. Alternatively: 5-Methyltetrahydropteroyltri-L-glutamate + L-Homocysteine <=> Tetrahydropteroyltri-L-glutamate + L-Methionine (R04405, EC 2.1.1.14). Catalysed by 5-methyltetrahydropteroyltriglutamate--homocysteine methyltransferase: metE (LMOSLCC2378_1702).

[Reaction sequence 2]
(1) L-Serine <=> O-Acetyl-L-serine. L-Serine + Acetyl-CoA <=> O-Acetyl-L-serine + CoA (R00586, EC 2.3.1.30). Catalysed by serine O-acetyltransferase: cysE (LMOSLCC2378_0251).
(2) O-Acetyl-L-serine + Hydrogen sulfide => L-Cysteine. O-Acetyl-L-serine + Hydrogen sulfide <=> L-Cysteine + Acetate (R00897, EC 2.5.1.47). Catalysed by cysteine synthase: cysK (LMOSLCC2378_0235).

[Reaction sequence 3 (genes listed for only part of it)]
(1) L-Methionine => S-Adenosyl-L-methionine. Orthophosphate + Diphosphate + S-Adenosyl-L-methionine <=> ATP + L-Methionine + H2O (R00177, EC 2.5.1.6). Catalysed by S-adenosylmethionine synthetase: metK (LMOSLCC2378_1685).
(2) S-Adenosyl-L-methionine => S-Adenosyl-L-homocysteine. Reaction R10404. No gene is listed for this step.
(3) S-Adenosyl-L-homocysteine => S-Ribosyl-L-homocysteine. S-Adenosyl-L-homocysteine + H2O <=> S-Ribosyl-L-homocysteine + Adenine (R00194, EC 3.2.2.9). Catalysed by adenosylhomocysteine nucleosidase: LMOSLCC2378_1510.
(4) S-Ribosyl-L-homocysteine => L-Homocysteine. S-Ribosyl-L-homocysteine <=> (S)-4,5-Dihydroxypentane-2,3-dione + L-Homocysteine (R01291, EC 4.4.1.21). Catalysed by S-ribosylhomocysteine lyase: luxS (LMOSLCC2378_1303).
(5) L-Homocysteine => L-Cystathionine. Reaction R10305. No gene is listed for this step.
(6) L-Cystathionine <=> L-Cysteine. Reaction R01001. No gene is listed for this step.

[Further reactions]
- 5'-Methylthioadenosine => 5-Methylthio-D-ribose. 5'-Methylthioadenosine + H2O <=> Adenine + 5-Methylthio-D-ribose (R01401, EC 3.2.2.9). Catalysed by adenosylhomocysteine nucleosidase: LMOSLCC2378_1510.
- 4-Methylthio-2-oxobutanoic acid <=> L-Methionine. L-Glutamine + 4-Methylthio-2-oxobutanoic acid <=> 2-Oxoglutaramate + L-Methionine (R12507, EC 2.6.1.117). Catalysed by L-glutamine---4-(methylsulfanyl)-2-oxobutanoate aminotransferase: LMOSLCC2378_0308.
- S-Adenosyl-L-methionine => S-Adenosyl-L-homocysteine. S-Adenosyl-L-methionine + DNA cytosine <=> S-Adenosyl-L-homocysteine + 5-Methylcytosine in DNA (R04858, EC 2.1.1.37). Catalysed by DNA (cytosine-5)-methyltransferase 1: LMOSLCC2378_0326.
- Methanethiol => L-Methionine. O-Acetyl-L-homoserine + Methanethiol <=> L-Methionine + Acetate (R00651, EC 2.5.1.49). Catalysed by O-acetylhomoserine (thiol)-lyase: cysD (LMOSLCC2378_0619).
- L-Homoserine => O-Acetyl-L-homoserine. Acetyl-CoA + L-Homoserine <=> CoA + O-Acetyl-L-homoserine (R01776, EC 2.3.1.31). Catalysed by homoserine O-acetyltransferase/O-succinyltransferase: metX.
- O-Acetyl-L-homoserine => L-Homocysteine. O-Acetyl-L-homoserine + Hydrogen sulfide <=> L-Homocysteine + Acetate (R01287, EC 2.5.1.49). Catalysed by O-acetylhomoserine (thiol)-lyase: cysD.
- O-Acetyl-L-homoserine => L-Homocysteine. O-Acetyl-L-homoserine + Thiosulfate + Thioredoxin + H+ <=> L-Homocysteine + Sulfite + Thioredoxin disulfide + Acetate (R02026). Catalysed by cystathionine gamma-synthase: metC-2; O-acetylhomoserine (thiol)-lyase: cysD.
- O-Acetyl-L-homoserine => L-Cystathionine. O-Acetyl-L-homoserine + L-Cysteine <=> L-Cystathionine + Acetate (R03217, EC 2.5.1.48). Catalysed by cystathionine gamma-synthase: metC-2.
- O-Succinyl-L-homoserine => 2-Oxobutanoate. O-Succinyl-L-homoserine + H2O <=> 2-Oxobutanoate + Succinate + Ammonia (R00999, EC 2.5.1.48). Catalysed by cystathionine gamma-synthase: metC-2.
- 2-Oxobutanoate <=> (S)-2-Aminobutanoate. (S)-2-Aminobutanoate + 2-Oxoglutarate <=> 2-Oxobutanoate + L-Glutamate (R10991, EC 2.6.1.42). Catalysed by branched-chain amino acid aminotransferase: ilvE (LMOSLCC2378_0996).
- (S)-2-Aminobutanoate => gamma-L-Glutamyl-L-2-aminobutyrate. ATP + L-Glutamate + (S)-2-Aminobutanoate <=> ADP + Orthophosphate + gamma-L-Glutamyl-L-2-aminobutyrate (R10993, EC 6.3.2.2). Catalysed by glutamate---cysteine ligase: gshAB (LMOSLCC2378_2788).
- O-Succinyl-L-homoserine => L-Homocysteine. O-Succinyl-L-homoserine + Hydrogen sulfide <=> L-Homocysteine + Succinate (R01288, EC 2.5.1.48). Catalysed by cystathionine gamma-synthase: metC-2.
- L-Cysteine <=> Pyruvate. L-Cysteine + H2O <=> Hydrogen sulfide + Pyruvate + Ammonia (R00782, EC 4.4.1.13). Catalysed by cysteine-S-conjugate beta-lyase: metC-1; cysteine-S-conjugate beta-lyase: LMOSLCC2378_2374.
- 3-Sulfino-L-alanine => 3-Sulfinylpyruvate. 3-Sulfino-L-alanine + 2-Oxoglutarate <=> 3-Sulfinylpyruvate + L-Glutamate (R02619, EC 2.6.1.1). Catalysed by aspartate aminotransferase: aspB-1 (LMOSLCC2378_1920).
- Mercaptopyruvate => 3-Mercaptolactate. 3-Mercaptolactate + NAD+ <=> Mercaptopyruvate + NADH + H+ (R03104, EC 1.1.1.27). Catalysed by L-lactate dehydrogenase: LMOSLCC2378_1688, ldh-1 (LMOSLCC2378_0222), ldh-2 (LMOSLCC2378_1550).
- L-Cysteine <=> Mercaptopyruvate. L-Cysteine + 2-Oxoglutarate <=> Mercaptopyruvate + Glutamate (R00896, EC 2.6.1.1). Catalysed by aspartate aminotransferase: aspB-1.
- L-Cysteate <=> 3-Sulfopyruvate. L-Cysteate + 2-Oxoglutarate <=> 3-Sulfopyruvate + L-Glutamate (R02433, EC 2.6.1.1). Catalysed by aspartate aminotransferase: aspB-1.
- L-Cystine => Thiocysteine. L-Cystine + H2O <=> Pyruvate + Ammonia + Thiocysteine (R02408, EC 4.4.1.13). Catalysed by cysteine-S-conjugate beta-lyase: metC-1; cysteine-S-conjugate beta-lyase: LMOSLCC2378_2374.
- L-Serine => Dehydroalanine. L-Serine <=> Dehydroalanine + H2O (R00590, EC 4.3.1.17). Catalysed by L-serine dehydratase: sdhA (LMOSLCC2378_1835), sdhB (LMOSLCC2378_1836).
- O-Phospho-L-serine <=> 3-Phosphonooxypyruvate. O-Phospho-L-serine + 2-Oxoglutarate <=> 3-Phosphonooxypyruvate + L-Glutamate (R04173, EC 2.6.1.52). Catalysed by phosphoserine aminotransferase: serC (LMOSLCC2378_2843).
- 3-Phosphonooxypyruvate <=> 3-Phospho-D-glycerate. 3-Phospho-D-glycerate + NAD+ <=> 3-Phosphonooxypyruvate + NADH + H+ (R01513, EC 1.1.1.95). Catalysed by D-3-phosphoglycerate dehydrogenase / 2-oxoglutarate reductase: LMOSLCC2378_2842.
- O-Phospho-L-serine => L-Cysteine. O-Phospho-L-serine + Hydrogen sulfide <=> L-Cysteine + Orthophosphate (R07274, EC 2.5.1.47). Catalysed by cysteine synthase: cysK.
- L-Methionine S-oxide => L-Methionine. L-Methionine + Thioredoxin disulfide + H2O <=> L-Methionine S-oxide + Thioredoxin (R02025, EC 1.8.4.14). Catalysed by L-methionine (R)-S-oxide reductase: LMOSLCC2378_1613.

This pathway is Cysteine and methionine metabolism - Listeria monocytogenes SLCC2378 (serotype 4e).
KEGG pathway lmoo00270
Class: Metabolism > Amino acid metabolism

[Modules complete in this genome]
- Cysteine biosynthesis, serine => cysteine (M00021)
- Methionine biosynthesis, aspartate => homoserine => methionine (M00017)
